# beta-Alanine metabolism - Xylella fastidiosa subsp. sandyi Ann-1
KEGG pathway xfs00410
Organism: Xylella fastidiosa subsp. sandyi Ann-1 (Prokaryotes > Bacteria > other Gammaproteobacteria > Xylella)
Derived from the reference map by orthology, which does not show that the pathway is active here.
Class: Metabolism > Metabolism of other amino acids

## Reactions
- beta-Alanine => Pantothenate. ATP + (R)-Pantoate + beta-Alanine <=> AMP + Diphosphate + Pantothenate (R02473, EC 6.3.2.1). Catalysed by pantoate--beta-alanine ligase: panC (D934_01940).
- L-Aspartate => beta-Alanine. L-Aspartate <=> beta-Alanine + CO2 (R00489, EC 4.1.1.11). Catalysed by aspartate 1-decarboxylase: D934_01945.
